iMR1_799_KBase_model (landml/DemoData), a genome-scale metabolic model of Shewanella oneidensis MR-1: subsystems with one or two reactions
The model file names no subsystems; reactions are grouped by the subsystem or pathway that their identifiers have in BiGG, VMH, KEGG or MetaCyc, so a group may be only a fragment of its pathway.

Fatty Acid Metabolism
1. acyl acyl carrier protein synthetase n C14 0 (AACPS10_c0)
   ACP + fa1 + ATP → AMP + Iso-C14:0 ACP + PPi  (cytosol_0)
   Genes: SO_0194

Membrane Metabolism
1. acyl acyl carrier protein synthetase n C15 0 (AACPS11_c0)
   ACP + fa3 + ATP → AMP + PPi + iso-C15:0 ACP  (cytosol_0)
   Genes: SO_0194

Murein Recycling
1. N acetylglucosamine kinase (ACGAMK_c0), EC 2.7.1.59
   N-Acetyl-D-glucosamine + ATP → N-Acetyl-D-glucosamine 6-phosphate + ADP + H+  (cytosol_0)
   Genes: SO_3507

Pyruvate metabolism
1. acetyl CoA synthetase (ACS_c0), EC 6.2.1.1
   CoA + ATP + Acetate → Acetyl-CoA + AMP + PPi  (cytosol_0)
   Genes: SO_2743
2. Formate C acetyltransferase (PFL_c0), EC 2.3.1.54
   Acetyl-CoA + Formate ⇌ Pyruvate + CoA  (cytosol_0)
   Genes: (SO_2912) and (SO_2913)

Amino Acid Metabolism
1. L alanine dehydrogenase (ALAD_L_c0), EC 1.4.1.1
   NAD + H2O + L-Alanine → Pyruvate + NH3 + NADH + H+  (cytosol_0)
   Genes: SO_2304
2. aspartate_transaminase (ASPTA4_c0)
   2-Oxoglutarate + L-Cysteine ⇌ L-Glutamate + Mercaptopyruvate  (cytosol_0)
   Genes: SO_2350 or SO_2406

Peptidoglycan biosynthesis
1. N acetylmuramoyl L alanine amidase (AMAA_c0), EC 3.5.1.28
   H2O + N-Acetylmuramoyl-Ala → L-Alanine + N-Acetyl-D-muramoate  (cytosol_0)
   Genes: SO_0600

Biomass and maintenance functions
1. ATP maintenance requirement (ATPM_c0), EC 3.6.1.15, 3.6.1.3, 3.6.1.5
   H2O + ATP → ADP + H+ + Phosphate  (cytosol_0)
   Genes: unknown gene

Fatty acid synthesis
1. Fatty acid biosynthesis n C18 0 (C180SN_c0)
   16 NADPH + 23 H+ + Acetoacetyl-ACP + 7 Malonyl-acyl-carrierprotein- → 7 ACP + 8 H2O + 16 NADP + 7 CO2 + Octadecanoyl-ACP  (cytosol_0)
   Genes: ((SO_1856) and (SO_3072) and (SO_2776) and (SO_1800)) or ((SO_1856) and (SO_2774) and (SO_2776) and (SO_1800)) or ((SO_3072) and (SO_2776) and (SO_1800) and (SO_1640)) or ((SO_2774) and (SO_2776) and (SO_1800) and (SO_1640))
2. 2 Methylprop 2 enoyl CoA 2 Methylbut 2 enoyl CoA (ECOAH9_c0)
   2-methyl-3-hydroxy-butyryl-CoA ⇌ H2O + Tiglyl-CoA  (cytosol_0)
   Genes: SO_0021 or SO_1681

ROS Detoxification
1. catalase (CAT_c0), EC 1.11.1.21, 1.11.1.6
   2 H2O2 → 2 H2O + O2  (cytosol_0)
   Genes: SO_1070 or SO_0725 or SO_4405

Cell Wall/Membrane/Envelope Metabolism
1. diacylglycerol_kinase (DAGK_c0)
   ATP + 1,2-Diacyl-sn-glycerol → 1,2-diacyl-sn-glycerol 3-phosphate + ADP + H+  (cytosol_0)
   Genes: SO_2203
2. phosphatidic acid phosphatase (PAP_c0)
   1,2-diacyl-sn-glycerol 3-phosphate + H2O → 1,2-Diacyl-sn-glycerol + Phosphate  (cytosol_0)
   Genes: unknown gene

Coenzymes and prosthetic groups
1. 1 4 dihydroxy 2 naphthoate octaprenyltransferase (DHNAOT7_c0)
   NAD + all-trans-Heptaprenyl diphosphate + 1-4-Dihydroxy-2-naphthoate → 2dmmq7 + NADH + PPi + CO2  (cytosol_0)
   Genes: SO_1910

Folate biosynthesis
1. dihydroneopterin_aldolase (DHNPA_c0)
   Dihydroneopterin → 6-hydroxymethyl dihydropterin + Glycolaldehyde  (cytosol_0)
   Genes: SO_1291

Tetrahydramethanopterin Biosynthesis
1. dihydropteroate_synthase (DHPS3_c0)
   ABEE + 2-Amino-4-hydroxy-6-hydroxymethyl-7-8-dihydropteridinediphosphate → PPi + Dihydropteroate  (cytosol_0)
   Genes: SO_1198

Photosynthesis
1. ferredoxin NADP reductase (FNOR_c0), EC 1.18.1.2
   NADP + H+ + ferrodoxin (reduced form 4:2) ⇌ NADPH + ferrodoxin (oxidized form 4:2)  (cytosol_0)
   Genes: SO_0747

Cholesterol metabolism
1. farnesyltranstransferase (FRTT_c0), EC 2.5.1.29
   Farnesyldiphosphate + Isopentenyldiphosphate → PPi + Geranylgeranyl diphosphate  (cytosol_0)
   Genes: SO_3653

Galactose metabolism
1. UTP glucose 1 phosphate uridylyltransferase (GALU_c0)
   Glucose-1-phosphate + H+ + UTP ⇌ PPi + UDP-glucose  (cytosol_0)
   Genes: SO_1665

Glutamate metabolism
1. glutamine_synthetase (GLNS_c0), EC 6.3.1.2
   L-Glutamate + NH3 + ATP → L-Glutamine + ADP + H+ + Phosphate  (cytosol_0)
   Genes: SO_4410
2. glutaminase (GLUN_c0), EC 1.4.1.13, 1.4.7.1, 3.5.1.2
   L-Glutamine + H2O → L-Glutamate + NH3  (cytosol_0)
   Genes: ((SO_3365)) or ((SO_0613) and (SO_2221))

Glycine, serine, alanine, and threonine metabolism
1. glycerate_dehydrogenase (GLYD_c0)
   NAD + Glycerate ⇌ NADH + H+ + Hydroxypyruvate  (cytosol_0)
   Genes: SO_3631

Methylglyoxal Metabolism
1. hydroxyacylglutathione_hydrolase (GLYOX_c0), EC 3.1.2.6
   (R)-S-Lactoylglutathione + H2O → D-Lactate + H+ + GSH  (cytosol_0)
   Genes: SO_2563
2. lactoylglutathione_lyase (LGTHL_c0), EC 4.4.1.5
   2-Oxopropanal + GSH → (R)-S-Lactoylglutathione  (cytosol_0)
   Genes: SO_2044

Glutathione metabolism
1. glutathione disulfide reductase (GTHRD_c0)
   NADP + 2 GSH ⇌ Oxidized glutathione + NADPH + H+  (cytosol_0)
   Genes: SO_4702

Riboflavin metabolism
1. GTP cyclohydrolase II (GTPCII_c0)
   3 H2O + GTP → Formate + PPi + 2 H+ + 2,5-Diamino-6-(5'-phosphoribosylamino)-4-pyrimidineone  (cytosol_0)
   Genes: SO_3467 or SO_2831

Butanoate metabolism
1. carbonate dehydratase HCO3 equilibration reaction (HCO3E_c0), EC 4.2.1.1
   H2CO3 + H+ ⇌ H2O + CO2  (cytosol_0)
   Genes: SO_2474

Teichoic acid biosynthesis
1. trans_hexaprenyltranstransferase (HEXTT_c0), EC 2.5.1.-
   all-trans-Hexaprenyl diphosphate + Isopentenyldiphosphate → PPi + all-trans-Heptaprenyl diphosphate  (cytosol_0)
   Genes: SO_3653
2. L lysine transport out via proton antiport (LYST3_c0)
   L-Lysine [cytosol_0] + H+ [extracellular space] → L-Lysine [extracellular space] + H+ [cytosol_0]
   Genes: SO_2865

Cell wall
1. Hexosaminidase (HXAD_c0), EC 3.2.1.52
   Chitobiose + H2O → 2 N-Acetyl-D-glucosamine  (cytosol_0)
   Genes: SO_2250 or SO_3509

Glyoxylate and dicarboxylate metabolism
1. Malyl CoA lyase (MCAL_c0)
   Malyl-CoA → Acetyl-CoA + Glyoxalate  (cytosol_0)
   Genes: unknown gene

Polyprenyl Metabolism
1. 2C methyl D erythritol 2 4 cyclodiphosphate dehydratase (MECDPDH_c0)
   NADH + 2-C-methyl-D-erythritol2-4-cyclodiphosphate → NAD + H2O + 1-Hydroxy-2-methyl-2-butenyl 4-diphosphate  (cytosol_0)
   Genes: SO_3312

Methionine and cysteine metabolism
1. 5 methyltetrahydropteroyltriglutamate homocysteine S methyltransferase (MTHPTGHM_c0)
   Homocysteine + 5-Methyltetrahydropteroyltri-L-glutamate → L-Methionine + Tetrahydropteroyltri-L-glutamate  (cytosol_0)
   Genes: SO_0818

Membrane bioenergetics
1. NADH dehydrogenase Menaquinone 7 and no proton (NADH4_c0)
   NADH + Menaquinone 7 + H+ → NAD + mql7  (cytosol_0)
   Genes: SO_3517

Transport, extracellular
1. NMN_permease (NMNP_c0)
   Nicotinamide ribonucleotide [extracellular space] → Nicotinamide ribonucleotide [cytosol_0]
   Genes: SO_2713

Vitamin B6 metabolism
1. pyridoxine 5 phosphate oxidase (PDX5PO_c0)
   Pyridoxine phosphate + O2 ⇌ H2O2 + H+ + Pyridoxal phosphate  (cytosol_0)
   Genes: SO_2895

Phenylalanine metabolism
1. phenylalanine 4 monooxygenase (PHE4MO_c0)
   L-Phenylalanine + Tetrahydrobiopterin + O2 → H2O + Dihydrobiopterin + L-Tyrosine  (cytosol_0)
   Genes: SO_1666

Vitamins and Cofactor Biosynthesis
1. phosphopantothenate cysteine ligase (PPNCL_c0), EC 6.3.2.5
   L-Cysteine + CTP + 4-phosphopantothenate → (R)-4'-Phosphopantothenoyl-L-cysteine + H+ + CDP + Phosphate  (cytosol_0)
   Genes: SO_4249

Purine synthesis
1. phosphoribosylglycinamide_synthetase (PRAGS_c0)
   Glycine + ATP + 5-Phosphoribosylamine → GAR + ADP + H+ + Phosphate  (cytosol_0)
   Genes: SO_0441
2. phosphoribosylaminoimidazolesuccinocarboxamide_synthase (PRASCS_c0)
   L-Aspartate + 5'-Phosphoribosyl-4-carboxy-5-aminoimidazole + ATP ⇌ ADP + SAICAR + H+ + Phosphate  (cytosol_0)
   Genes: SO_4066

Pentose and glucuronate interconversions
1. Phosphoribulokinase (PRKIN_c0)
   ATP + D-Ribulose5-phosphate → ADP + H+ + D-Ribulose 1,5-bisphosphate  (cytosol_0)
   Genes: SO_0878

Translation
1. pseudouridylate_synthase (PSUDS_c0)
   Uracil + ribose-5-phosphate → Pseudouridine 5'-phosphate + H2O  (cytosol_0)
   Genes: (SO_2784) and (SO_2937) and (SO_3068) and (SO_3579)

Selenoamino acid metabolism
1. Selenophosphate_synthase (SELNPS_c0), EC 2.7.9.3
   Selenide + H2O + ATP → AMP + Selenophosphate + Phosphate  (cytosol_0)
   Genes: SO_0196

Tyrosine metabolism
1. S Formylglutathione hydralase (SFGTH_c0)
   S-Formylglutathione + H2O ⇌ Formate + H+ + GSH  (cytosol_0)
   Genes: SO_2055

Sulfur metabolism
1. thiosulfate_sulfurtransferase (TSULST_c0)
   HCN + H2S2O3 → Thiocyanate + Sulfite + H+  (cytosol_0)
   Genes: SO_4672

Aminosugars metabolism
1. UDP N acetylglucosamine 4 epimerase (UAG4E_c0), EC 5.1.3.2, 5.1.3.7
   UDP-N-acetylglucosamine → UDP-N-acetyl-D-galactosamine  (cytosol_0)
   Genes: SO_3189

Pyrimidine metabolism
1. uridine kinase ITP Uridine (URIK3_c0), EC 2.7.1.48
   Uridine + ITP → UMP + H+ + IDP  (cytosol_0)
   Genes: SO_2617